molybdenum cofactor biosynthesis in an organism or community that the file does not name
Subsystem of . (ModelSEED/MicrobiomeNotebooks), a genome-scale metabolic model of an organism or community that the file does not name. It holds 4 reactions and 4 genes.
The model file names no subsystems; reactions are grouped by the subsystem or pathway that their identifiers have in BiGG, VMH, KEGG or MetaCyc, so a group may be only a fragment of its pathway.

1. ATP phosphohydrolase (molybdate-importing) (rxn05619_c0), EC 3.6.3.29, 3.A.1.8.-
   H2O [cytosol] + ATP [cytosol] + Molybdate [extracellular] => ADP [cytosol] + Phosphate [cytosol] + H+ [cytosol] + Molybdate [cytosol]
   Genes: KBDCAC_15040

2. adenylyl-molybdopterin:molybdate molybdate transferase (AMP-forming) (rxn16583_c0), EC 2.10.1.1
   H+ + Molybdate + 5'-O-{[({[(5aR,8R,9aR)-2-amino-4-oxo-6-sulfanyl-7-sulfido-3,5,5a,8,9a,10-hexahydro-4H-pyrano[3,2-g]pteridin-8-yl]methoxy}phosphinato)oxy]phosphinato}adenosine => H2O + AMP + Mo-molybdopterin  (cytosol)
   Genes: KBDCAC_15015

3. [c0] (rxn45996_c0), EC 4.6.1.17
   H2O + (8S)-3',8-cyclo-7,8-dihydroguanosine 5'-triphosphate <=> PPi + 8-amino-2,12,12-trihydroxy-4,4a,5a,6,9,10,11,11a,12,12a-decahydro-[1,3,2]dioxaphosphinino[4',5':5,6]pyrano[3,2-g]pteridine 2-oxide  (cytosol)
   Genes: KBDCAC_15020

4. ATP:molybdopterin adenylyltransferase (rxn16574_c0), EC 2.7.7.75
   ATP + Molybdopterin <=> PPi + 5'-O-{[({[(5aR,8R,9aR)-2-amino-4-oxo-6-sulfanyl-7-sulfido-3,5,5a,8,9a,10-hexahydro-4H-pyrano[3,2-g]pteridin-8-yl]methoxy}phosphinato)oxy]phosphinato}adenosine  (cytosol)
   Genes: KBDCAC_15030

Genes: KBDCAC_15040, KBDCAC_15020, KBDCAC_15015, KBDCAC_15030